# 1-Acyl-sn-glycero-3-phosphoethanolamine (N-C12:0) metabolism (SMP0696971)

Organism: Aeromonas media
Category: Metabolite Pathway / Metabolic
Propagated by homology from SMP0652505

## Description
The metabolism of 1-Acyl-sn-glycero-3-phosphoethanolamine compounds represents a tightly coordinated sequence of biosynthetic and degradative processes that connect lipid metabolism with central carbon pathways such as glycolysis. The pathway typically begins with the formation of glycerol 3-phosphate, generated through the NADPH-dependent reduction of dihydroxyacetone phosphate (DHAP) by glycerol-3-phosphate dehydrogenase, linking the lipid pathway to glycolytic intermediates. This glycerol 3-phosphate then serves as a foundational scaffold for phospholipid biosynthesis. In the first acylation step, glycerol-3-phosphate acyltransferase transfers an acyl group from a corresponding acyl-CoA (such as lauroyl-, myristoyl-, or palmitoyl-CoA) to the sn-1 position, producing a lysophosphatidic acid (LysoPA) species. A second acyl chain, typically unsaturated, is added at the sn-2 position by 1-acylglycerol-3-phosphate O-acyltransferase, forming a fully acylated phosphatidic acid (PA). This PA is then activated by CDP-diglyceride synthetase using cytidine triphosphate (CTP) to yield CDP-diacylglycerol (CDP-DG), a key intermediate in the biosynthesis of phospholipids. Through the action of phosphatidylserine synthase, L-serine is incorporated to form phosphatidylserine (PS), which is subsequently decarboxylated by phosphatidylserine decarboxylase to produce phosphatidylethanolamine (PE). This PE can then undergo N-acylation of its ethanolamine headgroup, catalyzed by phospholipase A1, which transfers an additional acyl group (often saturated) from an acyl-CoA to form 1-Acyl-sn-glycero-3-phosphoethanolamine (N-acyl-PE). At this point, the N-acyl-PE molecule may function as a membrane-associated signaling or structural lipid. However, it can also be routed back into central metabolism. Glycerophosphoryl diester phosphodiesterase hydrolyzes the compound to yield 1-acyl-sn-glycerol 3-phosphate, ethanolamine, and a proton. The liberated ethanolamine is further catabolized by ethanolamine ammonia-lyase, which converts it into acetaldehyde and ammonia. Acetaldehyde is then oxidized by acetaldehyde dehydrogenase in the presence of NAD⁺ and Coenzyme A to form acetyl-CoA, a core metabolic intermediate that feeds directly into the TCA cycle or glycolysis via the acetyl-CoA.